Lactobacillus plantarum strain XJ25 (Tjmoutinho/Lactobacillus): Starch and sucrose metabolism
Organism: Lactiplantibacillus plantarum
10 reactions and 15 genes.
The model file names no subsystems; reactions are grouped by the subsystem or pathway that their identifiers have in BiGG, VMH, KEGG or MetaCyc, so a group may be only a fragment of its pathway.

1. ATP:alpha-D-glucose-1-phosphate adenylyltransferase (rxn00695_c), EC 2.7.7.27
   ATP + Glucose-1-phosphate ⇌ PPi + ADPglucose  (cytosol)
   Genes: 1590_._290_._peg_._78 and 1590_._290_._peg_._79

2. alpha,alpha-Trehalose:orthophosphate beta-D-glucosyltransferase (rxn01966_c), EC 2.4.1.64
   Phosphate + TRHL ⇌ D-Glucose + beta-D-Glucose 1-phosphate  (cytosol)
   Genes: 1590_._290_._peg_._1230 or 1590_._290_._peg_._213

3. Maltose:phosphate 1-beta-D-glucosyltransferase (rxn01132_c), EC 2.4.1.8
   Phosphate + Maltose ⇌ D-Glucose + beta-D-Glucose 1-phosphate  (cytosol)
   Genes: 1590_._290_._peg_._1230 or 1590_._290_._peg_._213

4. alpha,alpha-Trehalose-6-phosphate phosphoglucohydrolase (rxn00606_c), EC 3.2.1.122, 3.2.1.93
   H2O + Trehalose 6-phosphate ⇌ D-Glucose + D-glucose-6-phosphate  (cytosol)
   Genes: 1590_._290_._peg_._2485 or 1590_._290_._peg_._285

5. Maltodextrin glucosidase (maltotriose) (rxn05746_c), EC 2.4.1.8, 3.2.1.20
   H2O + Amylotriose ⇌ D-Glucose + Maltose  (cytosol)
   Genes: 1590_._290_._peg_._206 or 1590_._290_._peg_._220 or 1590_._290_._peg_._223

6. maltose glucohydrolase (rxn00022_c), EC 3.2.1.20
   H2O + Maltose → 2 D-Glucose  (cytosol)
   Genes: (1590_._290_._peg_._206 or 1590_._290_._peg_._220 or 1590_._290_._peg_._223) or 1590_._290_._peg_._2630 or 1590_._290_._peg_._8

7. beta-D-Glucose 1-phosphate 1,6-phosphomutase (rxn01967_c), EC 5.4.2.6
   beta-D-Glucose 1-phosphate ⇌ beta-D-Glucose 6-phosphate  (cytosol)
   Genes: (1590_._290_._peg_._114 or 1590_._290_._peg_._86) or (1590_._290_._peg_._114 or 1590_._290_._peg_._86)

8. cellobiose glucohydrolase (rxn00020_c), EC 3.2.1.21
   H2O + CELB → 2 beta-D-Glucose  (cytosol)
   Genes: 1590_._290_._peg_._6

9. 3-phospho-D-glyceroyl-phosphate:alpha-D-glucose-1-phosphate 6-phosphotransferase (rxn01215_c), EC 2.7.1.106
   H+ + Glucose-1-phosphate + 1,3-Bisphospho-D-glycerate ⇌ 3-Phosphoglycerate + alpha-D-glucose-1,6-biphosphate  (cytosol)
   Genes: 1590_._290_._peg_._1377

10. cellobiose glucohydrolase (rxn00222_c), EC 3.2.1.21, 3.2.1.74
   H2O + CELB → 2 D-Glucose  (cytosol)
   Genes: 1590_._290_._peg_._6